A KEGG organism pathway
Organism: Staphylococcus aureus subsp. aureus ECT-R 2 (MSSA) (Prokaryotes > Bacteria > Bacilli > Staphylococcus)
Derived from the reference map by orthology, which does not show that the pathway is active here.

Reaction sequence 1
1) beta-D-Glucose 6-phosphate => D-Glucono-1,5-lactone 6-phosphate. beta-D-Glucose 6-phosphate + NADP+ <=> D-Glucono-1,5-lactone 6-phosphate + NADPH + H+ (R02736, EC 1.1.1.363, 1.1.1.49). Catalysed by glucose-6-phosphate 1-dehydrogenase: zwf (ECTR2_1356). Alternatively: beta-D-Glucose 6-phosphate + NAD+ <=> D-Glucono-1,5-lactone 6-phosphate + NADH + H+ (R10907, EC 1.1.1.363). Catalysed by glucose-6-phosphate 1-dehydrogenase: zwf.
2) D-Glucono-1,5-lactone 6-phosphate => 6-Phospho-D-gluconate. D-Glucono-1,5-lactone 6-phosphate + H2O <=> 6-Phospho-D-gluconate (R02035, EC 3.1.1.31). Catalysed by 6-phosphogluconolactonase: ECTR2_1794.
3) 6-Phospho-D-gluconate => D-Ribulose 5-phosphate. 6-Phospho-D-gluconate + NADP+ <=> D-Ribulose 5-phosphate + CO2 + NADPH + H+ (R01528, EC 1.1.1.44). Catalysed by 6-phosphogluconate dehydrogenase: gnd (ECTR2_1362). Alternatively: 6-Phospho-D-gluconate + NAD+ <=> D-Ribulose 5-phosphate + CO2 + NADH + H+ (R10221, EC 1.1.1.343). Catalysed by 6-phosphogluconate dehydrogenase: gnd.
4) D-Ribulose 5-phosphate <=> D-Xylulose 5-phosphate (R01529, EC 5.1.3.1). Catalysed by ribulose-phosphate 3-epimerase: rpe (ECTR2_1078).
5) From the product of step 3: D-Ribulose 5-phosphate <=> D-Ribose 5-phosphate. D-Ribose 5-phosphate <=> D-Ribulose 5-phosphate (R01056, EC 5.3.1.6). Catalysed by ribose 5-phosphate isomerase A: rpiA (ECTR2_2196).
6) D-Ribose 5-phosphate + D-Xylulose 5-phosphate <=> Sedoheptulose 7-phosphate + D-Glyceraldehyde 3-phosphate. Sedoheptulose 7-phosphate + D-Glyceraldehyde 3-phosphate <=> D-Ribose 5-phosphate + D-Xylulose 5-phosphate (R01641, EC 2.2.1.1). Catalysed by transketolase: tkt (ECTR2_1201).
7) Sedoheptulose 7-phosphate + D-Glyceraldehyde 3-phosphate <=> D-Erythrose 4-phosphate + D-Fructose 6-phosphate (R08575, EC 2.2.1.2). Catalysed by transaldolase: ECTR2_1617.
8) D-Erythrose 4-phosphate + D-Xylulose 5-phosphate <=> D-Fructose 6-phosphate + D-Glyceraldehyde 3-phosphate. D-Fructose 6-phosphate + D-Glyceraldehyde 3-phosphate <=> D-Erythrose 4-phosphate + D-Xylulose 5-phosphate (R01067, EC 2.2.1.1). Catalysed by transketolase: tkt.
9) D-Fructose 6-phosphate <=> alpha-D-Glucose 6-phosphate. alpha-D-Glucose 6-phosphate <=> D-Fructose 6-phosphate (R13199, EC 5.3.1.9). Catalysed by glucose-6-phosphate isomerase: ECTR2_818.
10) alpha-D-Glucose 6-phosphate <=> beta-D-Glucose 6-phosphate (R02739, EC 5.3.1.9). Catalysed by glucose-6-phosphate isomerase: ECTR2_818.

Reaction sequence 2
1) D-Ribulose 5-phosphate + Formaldehyde <=> D-arabino-Hex-3-ulose 6-phosphate (R05338, EC 4.1.2.43). Catalysed by 3-hexulose-6-phosphate synthase: hxlA (ECTR2_524).
2) D-arabino-Hex-3-ulose 6-phosphate <=> D-Fructose 6-phosphate (R05339, EC 5.3.1.27). Catalysed by 6-phospho-3-hexuloisomerase: hxlB (ECTR2_525).
3) D-Fructose 6-phosphate => D-Fructose 1,6-bisphosphate. ATP + D-Fructose 6-phosphate <=> ADP + D-Fructose 1,6-bisphosphate (R00756, EC 2.7.1.11). Catalysed by 6-phosphofructokinase 1: pfkA (ECTR2_1538).
4) D-Fructose 1,6-bisphosphate <=> D-Glyceraldehyde 3-phosphate. D-Fructose 1,6-bisphosphate <=> Glycerone phosphate + D-Glyceraldehyde 3-phosphate (R01068, EC 4.1.2.13). Catalysed by fructose-bisphosphate aldolase, class I: ECTR2_2460; fructose-bisphosphate aldolase, class II: fba (ECTR2_1981).

Further reactions
* D-Ribose 5-phosphate <=> 5-Phospho-alpha-D-ribose 1-diphosphate. ATP + D-Ribose 5-phosphate <=> AMP + 5-Phospho-alpha-D-ribose 1-diphosphate (R01049, EC 2.7.6.1). Catalysed by ribose-phosphate pyrophosphokinase: prs (ECTR2_440).
* D-Fructose 1,6-bisphosphate => D-Fructose 6-phosphate. D-Fructose 1,6-bisphosphate + H2O <=> D-Fructose 6-phosphate + Orthophosphate (R00762, EC 3.1.3.11). Catalysed by fructose-1,6-bisphosphatase III: ECTR2_2368.
* alpha-D-Glucose 6-phosphate <=> beta-D-Fructose 6-phosphate (R02740, EC 5.3.1.9). Catalysed by glucose-6-phosphate isomerase: ECTR2_818.
* D-Gluconic acid => 6-Phospho-D-gluconate. ATP + D-Gluconic acid <=> ADP + 6-Phospho-D-gluconate (R01737, EC 2.7.1.12). Catalysed by gluconokinase: gntK (ECTR2_2358).
* D-Ribose <=> D-Ribose 5-phosphate. ATP + D-Ribose <=> ADP + D-Ribose 5-phosphate (R01051, EC 2.7.1.15). Catalysed by ribokinase: rbsK (ECTR2_229).
* alpha-D-Ribose 1-phosphate <=> D-Ribose 5-phosphate (R01057, EC 5.4.2.2, 5.4.2.7). Catalysed by phosphoglucomutase: ECTR2_2347; phosphopentomutase: deoB (ECTR2_95).
* 2-Deoxy-D-ribose 1-phosphate <=> 2-Deoxy-D-ribose 5-phosphate (R02749, EC 5.4.2.7). Catalysed by phosphopentomutase: deoB.
* 2-Deoxy-D-ribose 5-phosphate <=> D-Glyceraldehyde 3-phosphate. 2-Deoxy-D-ribose 5-phosphate <=> D-Glyceraldehyde 3-phosphate + Acetaldehyde (R01066, EC 4.1.2.4). Catalysed by deoxyribose-phosphate aldolase: deoC (ECTR2_1993), deoC (ECTR2_94).
* Deoxyribose <=> 2-Deoxy-D-ribose 5-phosphate. 2-Deoxy-D-ribose 5-phosphate + ADP <=> Deoxyribose + ATP (R02750, EC 2.7.1.15). Catalysed by ribokinase: rbsK.

Name of this pathway: Pentose phosphate pathway - Staphylococcus aureus subsp. aureus ECT-R 2 (MSSA)
KEGG pathway suc00030
Class: Metabolism > Carbohydrate metabolism

Modules complete in this genome
* Formaldehyde assimilation, ribulose monophosphate pathway (M00345)
* Pentose phosphate pathway (Pentose phosphate cycle) (M00004)
* PRPP biosynthesis, ribose-5P => PRPP (M00005)
* Pentose phosphate pathway, oxidative phase, glucose-6P => ribulose-5P (M00006)
* Pentose phosphate pathway, non-oxidative phase, fructose-6P => ribose-5P (M00007)
* Pentose phosphate pathway, archaea, fructose-6P => ribose-5P (M00580)
